One subsystem of Path2Models BMID000000142522, a genome-scale metabolic model of Coprococcus catus GD/7: 3 reactions and 1 gene.
The model assigns no subsystems; reactions are grouped by the KEGG pathway of their KEGG reaction, so a group may be only a fragment of its pathway. Arrows are two-way because the pipeline did not curate directions.

- 3-methyl-2-oxobutanoate + L-glutamate <=> L-valine zwitterion + 2-oxoglutarate in the intracellular. L-Valine:2-oxoglutarate aminotransferase (EC 2.6.1.42, 2.6.1.6), encoded by CC1_24940.
- 2-oxoglutarate + L-isoleucine zwitterion <=> (S)-3-methyl-2-oxovalerate + L-glutamate in the intracellular. L-Isoleucine:2-oxoglutarate aminotransferase (EC 2.6.1.42, 2.6.1.67), encoded by CC1_24940.
- 4-methyl-2-oxopentanoate + L-glutamate <=> L-leucine zwitterion + 2-oxoglutarate in the intracellular. L-Leucine:2-oxoglutarate aminotransferase (EC 2.6.1.42, 2.6.1.6, 2.6.1.67), encoded by CC1_24940.

Subsystem: Glucosinolate biosynthesis